One subsystem of Path2Models BMID000000142681, a genome-scale metabolic model of Escherichia coli (strain ATCC 33849 / DSM 4235 / NCIB 12045 / K12 / DH1): 7 reactions and 13 genes.
The model assigns no subsystems; reactions are grouped by the KEGG pathway of their KEGG reaction, so a group may be only a fragment of its pathway. Arrows are two-way because the pipeline did not curate directions.

- H(+) + dTDP-4-dehydro-6-deoxy-L-mannose(2-) + NADPH <=> NADP(+) + dTDP-6-deoxy-beta-L-mannose in the intracellular. dTDP-6-deoxy-L-talose:NADP+ 4-oxidoreductase (EC 1.1.1.133, 1.1.1.134), encoded by ECDH1ME8569_1977 or MetaCyc_GJMW_1654_MONOMER. KEGG R02776, R02777.
- dTDP-4-dehydro-6-deoxy-L-mannose(2-) <=> dTDP-4-dehydro-6-deoxy-alpha-D-glucose in the intracellular. dTDP-4-dehydro-6-deoxy-D-glucose 3,5-epimerase (EC 5.1.3.13), encoded by ECDH1ME8569_1975 or MetaCyc_GJMW_1656_MONOMER. KEGG R06514.
- H2O + dTDP-4-dehydro-6-deoxy-alpha-D-glucose <=> dTDP-alpha-D-glucose in the intracellular. dTDPglucose 4,6-hydro-lyase (EC 4.2.1.46), encoded by ECDH1ME8569_1978 or ECDH1ME8569_3670 or MetaCyc_GJMW_1653_MONOMER or MetaCyc_GJMW_4295_MONOMER. KEGG R06513.
- H(+) + diphosphate(3-) + dTDP-alpha-D-glucose <=> H(+) + dTTP(3-) + alpha-D-glucose 1-phosphate(2-) in the intracellular. dTTP:alpha-D-glucose-1-phosphate thymidylyltransferase (EC 2.7.7.24, 2.7.7.33), encoded by ECDH1ME8569_1976 or ECDH1ME8569_3671 or MetaCyc_GJMW_1655_MONOMER or MetaCyc_GJMW_4294_MONOMER. KEGG R02328.
- dTDP-4-amino-4,6-dideoxy-D-glucose(1-) + 2-oxoglutarate <=> dTDP-4-dehydro-6-deoxy-alpha-D-glucose + L-glutamate in the intracellular. dTDP-4-amino-4,6-dideoxy-D-glucose:2-oxoglutarate aminotransferase (EC 2.6.1.33, 2.6.1.59), encoded by MetaCyc_GJMW_4292_MONOMER. KEGG R02773.
- 2-oxoglutarate + dTDP-3-amino-3,4,6-trideoxy-alpha-D-glucose <=> dTDP-3-oxo-3,4,6-trideoxy-α-D-glucopyranose + L-glutamate in the intracellular. dTDP-3-amino-3,4,6-trideoxy-D-glucose:2-oxoglutarate aminotransferase (EC 2.6.1.-), encoded by MetaCyc_GJMW_4292_MONOMER. KEGG R06426.
- 2 H(+) + dTDP-3-dimethylamino-3,4,6-trideoxy-alpha-D-glucose + 2 S-adenosyl-L-homocysteine <=> 2 S-adenosyl-L-methionine + dTDP-3-amino-3,4,6-trideoxy-alpha-D-glucose in the intracellular. S-adenosyl-L-methionine:dTDP-3-amino-3,4,6-trideoxy-alpha-D-glucopyranose 3-N,N-dimethyltransferase (EC 2.1.1.234), no gene assigned. KEGG R06427.

Subsystem: Polyketide sugar unit biosynthesis